One subsystem of SRR9220435.asm1 (Gibbons-Lab/2021_microbiome_course_data), a genome-scale metabolic model of an organism or community that the file does not name: 3 reactions and 2 genes.
The model file names no subsystems; reactions are grouped by the subsystem or pathway that their identifiers have in BiGG, VMH, KEGG or MetaCyc, so a group may be only a fragment of its pathway.

reaction | equation | compartment | EC | gene rule | PMID
Myo Inositol 1 phosphate synthase | D-Glucose 6-phosphate -> 1D-myo-Inositol 1-phosphate | cytosol | 5.5.1.4 | k141_154_125 | -
1D-myo-inositol-3-phosphate lyase (isomerizing) | D-Glucose 6-phosphate <-> 1D-myo-Inositol 3-phosphate | cytosol | 5.5.1.4 | k141_154_125 | -
1D-myo-Inositol 3-phosphate phosphohydrolase | H2O + 1D-myo-Inositol 3-phosphate -> Myo-Inositol + Phosphate | cytosol | 3.1.3.25 | k141_25_93 | -

Subsystem: Inositol phosphate metabolism